Path2Models BMID000000141156: Ascorbate and aldarate metabolism
Organism: Escherichia coli (strain SE11)
15 reactions and 34 genes.
The model assigns no subsystems; reactions are grouped by the KEGG pathway of their KEGG reaction, so a group may be only a fragment of its pathway. Arrows are two-way because the pipeline did not curate directions.

1. L-ribulose-5-phosphate 4-epimerase (MNXR4588_i), EC 5.1.3.4
   D-xylulose 5-phosphate(2-) <=> L-ribulose 5-phosphate(2-)  (intracellular)
   Genes: ECSE_0061 or ECSE_3859 or ECSE_4496 or MetaCyc_GHUU_61_MONOMER or MetaCyc_GHUU_3926_MONOMER or MetaCyc_GHUU_4595_MONOMER

2. L-ribulose-5-phosphate 3-epimerase (MNXR5347_i), EC 5.-.-.-, 5.1.3.1, 5.1.3.22
   L-xylulose 5-phosphate(2-) <=> L-ribulose 5-phosphate(2-)  (intracellular)
   Genes: ECSE_3858 or ECSE_4495 or MetaCyc_GHUU_3925_MONOMER or MetaCyc_GHUU_4594_MONOMER

3. 3-Dehydro-L-gulonate:NADP+ 2-oxidoreductase (MNXR5409_i), EC 1.1.1.130
   H(+) + NADPH + 2,3-diketogulonate <=> NADP(+) + 3-dehydro-L-gulonate  (intracellular)
   Genes: ECSE_3851

4. ATP:3-dehydro-L-gulonate 6-phosphotransferase (MNXR165_i), EC 2.7.1.53
   H(+) + 3-dehydro-L-gulonate 6-phosphate + ADP <=> ATP + 3-dehydro-L-gulonate  (intracellular)
   Genes: ECSE_0274 or ECSE_3856 or MetaCyc_GHUU_3923_MONOMER

5. 3-Dehydro-L-gulonate:NAD+ 2-oxidoreductase (MNXR1722_i), EC 1.1.1.130
   H(+) + NADH(2-) + 2,3-diketogulonate <=> 3-dehydro-L-gulonate + NAD(+)  (intracellular)
   Genes: ECSE_3851 or MetaCyc_GHUU_3918_MONOMER

6. UDP-glucose:NAD+ 6-oxidoreductase (MNXR24865_i), EC 1.1.1.22
   H2O + UDP-D-glucose(2-) + 2 NAD(+) <=> 3 H(+) + 2 NADH(2-) + UDP-alpha-D-glucuronate(3-)  (intracellular)
   Genes: ECSE_2302 or MetaCyc_GHUU_2341_MONOMER

7. R07671 (MNXR60472_i), EC 2.7.1.69
   ascorbate + Protein N(pi)-phospho-L-histidine <=> Protein histidine + L-ascorbate-6-phosphate  (intracellular)
   Genes: ECSE_0129 or ECSE_4491 or ECSE_4492 or ECSE_4493

8. R07677 (MNXR30752_i), EC 3.1.1.-
   H2O + L-ascorbate-6-phosphate <=> H(+) + 3-dehydro-L-gulonate 6-phosphate  (intracellular)
   Genes: ECSE_4490 or MetaCyc_GHUU_4589_MONOMER

9. 3-dehydro-L-gulonate-6-phosphate carboxy-lyase (MNXR3177_i), EC 4.1.1.85
   H(+) + 3-dehydro-L-gulonate 6-phosphate <=> L-xylulose 5-phosphate(2-) + CO(2)  (intracellular)
   Genes: ECSE_3857 or ECSE_4494 or MetaCyc_GHUU_3924_MONOMER or MetaCyc_GHUU_4593_MONOMER

10. R03277 (MNXR6097_i), EC 4.1.2.20
   pyruvate + 2-hydroxy-3-oxopropanoate <=> 2-dehydro-3-deoxy-D-glucarate(2-)  (intracellular)
   Genes: ECSE_3410

11. D-glucarate hydro-lyase (MNXR17798_i), EC 4.2.1.40
   H2O + 2-dehydro-3-deoxy-D-glucarate(2-) <=> D-glucarate  (intracellular)
   Genes: ECSE_3045

12. D-Glucarate hydro-lyase (MNXR2675_i), EC 4.2.1.40
   H2O + 5-dehydro-4-deoxy-D-glucarate(2-) <=> D-glucarate  (intracellular)
   Genes: ECSE_3045 or MetaCyc_GHUU_3097_MONOMER or MetaCyc_GHUU_3098_MONOMER

13. 5-Dehydro-4-deoxy-D-glucarate tartronate-semialdehyde-lyase (MNXR2674_i), EC 4.1.2.20
   pyruvate + 2-hydroxy-3-oxopropanoate <=> 5-dehydro-4-deoxy-D-glucarate(2-)  (intracellular)
   Genes: ECSE_3410 or MetaCyc_GHUU_3468_MONOMER

14. galactarate hydro-lyase (5-dehydro-4-deoxy-D-glucarate-forming) (MNXR2498_i), EC 4.2.1.42
   H2O + 5-dehydro-4-deoxy-D-glucarate(2-) <=> D-galactarate  (intracellular)
   Genes: ECSE_3412 or MetaCyc_GHUU_3470_MONOMER

15. R07674 (MNXR26627_i), EC 3.1.3.-
   H2O + L-galactose 1-phosphate(2-) <=> L-galactopyranose + phosphate  (intracellular)